Organism: Escherichia coli (strain K12 / MC4100 / BW2952)
Category: Metabolite Pathway / Metabolic
Propagated by homology from SMP0653504

## Summary
The metabolism of 1-Acyl-sn-glycero-3-phosphoethanolamine compounds represents a tightly coordinated sequence of biosynthetic and degradative processes that connect lipid metabolism with central carbon pathways such as glycolysis. The pathway typically begins with the formation of glycerol 3-phosphate, generated through the NADPH-dependent reduction of dihydroxyacetone phosphate (DHAP) by glycerol-3-phosphate dehydrogenase, linking the lipid pathway to glycolytic intermediates. This glycerol 3-phosphate then serves as a foundational scaffold for phospholipid biosynthesis. In the first acylation step, glycerol-3-phosphate acyltransferase transfers an acyl group from a corresponding acyl-CoA (such as lauroyl-, myristoyl-, or palmitoyl-CoA) to the sn-1 position, producing a lysophosphatidic acid (LysoPA) species. A second acyl chain, typically unsaturated, is added at the sn-2 position by 1-acylglycerol-3-phosphate O-acyltransferase, forming a fully acylated phosphatidic acid (PA). This PA is then activated by CDP-diglyceride synthetase using cytidine triphosphate (CTP) to yield CDP-diacylglycerol (CDP-DG), a key intermediate in the biosynthesis of phospholipids. Through the action of phosphatidylserine synthase, L-serine is incorporated to form phosphatidylserine (PS), which is subsequently decarboxylated by phosphatidylserine decarboxylase to produce phosphatidylethanolamine (PE). This PE can then undergo N-acylation of its ethanolamine headgroup, catalyzed by phospholipase A1, which transfers an additional acyl group (often saturated) from an acyl-CoA to form 1-Acyl-sn-glycero-3-phosphoethanolamine (N-acyl-PE). At this point, the N-acyl-PE molecule may function as a membrane-associated signaling or structural lipid. However, it can also be routed back into central metabolism. Glycerophosphoryl diester phosphodiesterase hydrolyzes the compound to yield 1-acyl-sn-glycerol 3-phosphate, ethanolamine, and a proton. The liberated ethanolamine is further catabolized by ethanolamine ammonia-lyase, which converts it into acetaldehyde and ammonia. Acetaldehyde is then oxidized by acetaldehyde dehydrogenase in the presence of NAD⁺ and Coenzyme A to form acetyl-CoA, a core metabolic intermediate that feeds directly into the TCA cycle or glycolysis via the acetyl-CoA.

Pathway: 1-Acyl-sn-glycero-3-phosphoglycerol (N-C16:1) metabolism (SMP0677235)